Exchange and demand reactions in Gardnerella vaginalis JCP8066
Subsystem of 1261064.4 (emmamglass/Gardnerella_Pangenome), a genome-scale metabolic model of Gardnerella vaginalis JCP8066. It holds 46 reactions.

Boundary reactions, extracellular, both ways: K+; 4MOP; TPP; Glycerophosphoglycerol; L-Histidine; Manganese(IV) oxide; Co3+; FADH2; fe3; Fe2+; Ca2+; 3MOP; Na+; Mg; Squalene 2,3-oxide; Tetrathionate; Dethiobiotin; H+; methymenaquinol 7; Phosphate; Ubiquinone-8; O2; L-Alanine; L-Arginine; L-Asparagine; L-Aspartate; L-Cysteine; L-Glutamine; L-Glutamate; Glycine; L-Isoleucine; L-Leucine; L-Lysine; L-Methionine; L-Phenylalanine; L-Proline; L-Serine; L-Threonine; L-Tryptophan; L-Tyrosine; L-Valine; D-Glucose; Co2+; Mn2+; Cl-.
Boundary reactions, cytosol, leaves the system: Biomass.